Purine synthesis in Subdoligranulum variabile DSM 15176
Subsystem of AGORA 1.03 Subdoligranulum variabile DSM 15176, a genome-scale metabolic model of Subdoligranulum variabile DSM 15176. It holds 11 reactions and 21 genes.

1. adenylsuccinate lyase, EC 4.3.2.2
   N6-(1,2-Dicarboxyethyl)-AMP <=> AMP + Fumarate  (cytosol)
   Genes: 411471.5.peg.1201 or 411471.5.peg.4274

2. adenylosuccinate lyase, EC 4.3.2.2
   (S)-2-[5-Amino-1-(5-phospho-D-ribosyl)imidazole-4-carboxamido]succinate <=> 5-Amino-1-(5-Phospho-D-ribosyl)imidazole-4-carboxamide + Fumarate  (cytosol)
   Genes: 411471.5.peg.1201 or 411471.5.peg.4274

3. Phosphoribosylaminoimidazolecarboxamide Formyltransferase, EC 2.1.2.3
   10-Formyltetrahydrofolate + 5-Amino-1-(5-Phospho-D-ribosyl)imidazole-4-carboxamide <=> 5-Formamido-1-(5-phospho-D-ribosyl)imidazole-4-carboxamide + 5,6,7,8-Tetrahydrofolate  (cytosol)
   Genes: 411471.5.peg.1198 or 411471.5.peg.4271

4. IMP Cyclohydrolase, EC 2.1.2.3, 3.5.4.10
   H2O + IMP <=> 5-Formamido-1-(5-phospho-D-ribosyl)imidazole-4-carboxamide  (cytosol)
   Genes: 411471.5.peg.1197 or 411471.5.peg.4270

5. Glutamine Phosphoribosyldiphosphate Amidotransferase, EC 2.4.2.14
   L-glutamine + H2O + 5-Phospho-alpha-D-ribose 1-diphosphate => L-glutamate(1-) + Diphosphate + 5-Phospho-beta-D-ribosylamine  (cytosol)
   Genes: 411471.5.peg.1094 or 411471.5.peg.1194 or 411471.5.peg.4267

6. phosphoribosylglycinamide synthetase
   ATP + Glycine + 5-Phospho-beta-D-ribosylamine => ADP + N1-(5-Phospho-D-ribosyl)glycinamide + H+ + phosphate  (cytosol)
   Genes: 411471.5.peg.1199 or 411471.5.peg.4272

7. phosphoribosylglycinamide formyltransferase, irreversible
   10-Formyltetrahydrofolate + N1-(5-Phospho-D-ribosyl)glycinamide => N2-Formyl-N1-(5-phospho-D-ribosyl)glycinamide + H+ + 5,6,7,8-Tetrahydrofolate  (cytosol)
   Genes: 411471.5.peg.1196 or 411471.5.peg.4269

8. Phosphoribosylformylglycinamidine Synthase, EC 6.3.5.3
   ATP + N2-Formyl-N1-(5-phospho-D-ribosyl)glycinamide + L-glutamine + H2O => ADP + 2-(Formamido)-N1-(5-phospho-D-ribosyl)acetamidine + L-glutamate(1-) + H+ + phosphate  (cytosol)
   Genes: 411471.5.peg.1200 or 411471.5.peg.4273

9. phosphoribosylaminoimidazole synthase, EC 6.3.3.1
   ATP + 2-(Formamido)-N1-(5-phospho-D-ribosyl)acetamidine => ADP + 5-amino-1-(5-phospho-D-ribosyl)imidazole + 2 H+ + phosphate  (cytosol)
   Genes: 411471.5.peg.1195 or 411471.5.peg.4268

10. Phosphoribosylaminoimidazole carboxylase
   5-amino-1-(5-phospho-D-ribosyl)imidazole + ATP + Bicarbonate => 5-amino-1-(5-phospho-D-ribosyl)imidazole-4-carboxylate + ADP + H+ + phosphate  (cytosol)
   Genes: 411471.5.peg.1092 or 411471.5.peg.4265

11. phosphoribosylaminoimidazolesuccinocarboxamide synthase, EC 6.3.2.6
   5-amino-1-(5-phospho-D-ribosyl)imidazole-4-carboxylate + L-aspartate(1-) + ATP => (S)-2-[5-Amino-1-(5-phospho-D-ribosyl)imidazole-4-carboxamido]succinate + ADP + H+ + phosphate  (cytosol)
   Genes: 411471.5.peg.1093 or 411471.5.peg.4266

Genes: 411471.5.peg.1201, 411471.5.peg.4274, 411471.5.peg.1198, 411471.5.peg.4271, 411471.5.peg.1092, 411471.5.peg.4265, 411471.5.peg.1196, 411471.5.peg.4269, 411471.5.peg.1094, 411471.5.peg.1194, 411471.5.peg.4267, 411471.5.peg.1197, 411471.5.peg.4270, 411471.5.peg.1199, 411471.5.peg.4272, 411471.5.peg.1195, 411471.5.peg.4268, 411471.5.peg.1093, 411471.5.peg.4266, 411471.5.peg.1200, 411471.5.peg.4273